1848903.5 (emmamglass/ProbioticsAndWomensHealth): Thiamine metabolism
Organism: Capnocytophaga canis
7 reactions and 7 genes.
The model file names no subsystems; reactions are grouped by the subsystem or pathway that their identifiers have in BiGG, VMH, KEGG or MetaCyc, so a group may be only a fragment of its pathway.
The model names genes by KEGG entries, such as caph:CGC49_09605. These are probably homologs, not this organism's own genes.

reaction | equation | compartment | EC | gene rule | PMID
rxn27845_c: 1-Deoxy-D-Xylulose-5-Phosphate Synthase | Pyruvate + H+ + Glyceraldehyde3-phosphate → 1-deoxy-D-xylulose5-phosphate + CO2 | cytosol | 2.2.1.7 | caph:CGC49_09605 | -
rxn28046_c: Hydroxymethylpyrimidine Kinase (Phosphorylating) | Toxopyrimidine + ATP ⇌ ADP + H+ + 4-Amino-5-phosphomethyl-2-methylpyrimidine | cytosol | 2.7.1.49 | pje:CRM71_07580 | -
rxn28109_c: Hydroxymethylpyrimidine Phosphokinase | 4-Amino-5-phosphomethyl-2-methylpyrimidine + ATP ⇌ 4-Amino-2-methyl-5-diphosphomethylpyrimidine + ADP | cytosol | 2.7.4.7 | pje:CRM71_07580 | -
rxn07295_c: glycine oxidase | Glycine → Iminoglycine + 2 H+ | cytosol | 1.4.3.19 | caph:CGC49_05860 | -
rxn33098_c: Rxnqt-4191.D | Thiamine phosphate + H2O → Thiamin + Phosphate + H+ | cytosol | 3.1.3.-, 3.1.3.100, 3.1.3.2 | capq:CGC52_08695 or capq:CGC52_08235 or psuu:Psuf_007680 | -
rxn31790_c: Thiamin Diphosphate Phosphohydrolase | H2O + TPP ⇌ Phosphate + H+ + Thiamine phosphate | cytosol | 3.6.1.15 | capq:CGC52_08235 or psuu:Psuf_007680 | -
rxn38718_c: ATP:thiamin-phosphate phosphotransferase | ATP + Thiamine phosphate → ADP + TPP | cytosol | 2.7.4.16 | caph:CGC49_04520 | -